xanthophyllcycle, antheraxanthinandviolaxanthinbiosynthesis in an organism or community that the file does not name
Subsystem of PlantCoreMetabolism v2.0.0 (cropsinsilico/tissue-specific-FBA-models), a genome-scale metabolic model of an organism or community that the file does not name. It holds 4 reactions.

reaction | equation | compartment | EC | gene rule | PMID
RXN-7978:NIL | CPD1F-130 + 2 Reduced_ferredoxins + OXYGEN-MOLECULE + 2 H+ → H2O + 2 Oxidized_ferredoxins + CPD1F-131 | plastid | 1.14.13.90 | - | -
RXN-7979:NIL | CPD1F-131 + 2 Reduced_ferredoxins + OXYGEN-MOLECULE + 2 H+ → CPD1F-133 + H2O + 2 Oxidized_ferredoxins | plastid | 1.14.13.90 | - | -
RXN-7984:NIL | CPD1F-133 + L-Ascorbate → CPD1F-131 + H2O + L-DEHYDRO-ASCORBATE | plastid | 1.10.99.3 | - | -
RXN-7985:NIL | CPD1F-131 + L-Ascorbate → CPD1F-130 + H2O + L-DEHYDRO-ASCORBATE | plastid | 1.10.99.3 | - | -